# Monobactam biosynthesis - Herbaspirillum seropedicae Z67
KEGG pathway hsz00261
Organism: Herbaspirillum seropedicae Z67 (Prokaryotes > Bacteria > Betaproteobacteria > Herbaspirillum)
The steps and any description are KEGG's general ones. This genome's genes are matched to them by orthology.
Class: Metabolism > Biosynthesis of other secondary metabolites

Monobactams are beta-lactam antibiotics containing a monocyclic beta-lactam nucleus, which is structurally different from penicillin and cephalosporin core structures with another fused ring. This diagram shows biosynthesis of nocardicin A, a naturally occurring monobactam, via the pentapeptide formed by condensation of L-4-hydroxyphenylglycine (L-pHPG), L-arginine and L-serine. Other naturally occurring monobactams are also shown but the biosynthetic pathway is not yet fully characterized. Sulfazecin and other 3-aminomonobactamic acid derivatives are derived from serine or threonine, and tabtoxinine-beta-lactam is a phytotoxin. Aztreonam, a synthetic monobactam originally isolated as SQ 26,180 from Chromobacterium violaceum, is the first clinically used monobactam.

Reactions:
L-4-Hydroxyphenylglycine + L-Arginine + L-Serine => Nocardicin G. 5 ATP + 3 L-4-Hydroxyphenylglycine + L-Arginine + L-Serine + H2O <=> 5 AMP + 5 Diphosphate + Nocardicin G + L-4-Hydroxyphenylglycyl-L-arginine (R10880). Catalysed by MbtH protein: ACP92_11700.
L-Aspartate => 4-Phospho-L-aspartate. ATP + L-Aspartate <=> ADP + 4-Phospho-L-aspartate (R00480, EC 2.7.2.4). Catalysed by aspartate kinase: ACP92_10685.
Sulfate => Adenylyl sulfate. ATP + Sulfate <=> Diphosphate + Adenylyl sulfate (R00529, EC 2.7.7.4). Catalysed by sulfate adenylyltransferase subunit 1: ACP92_15570; sulfate adenylyltransferase subunit 2: ACP92_15565.
Pyruvate + L-Aspartate 4-semialdehyde => (2S,4S)-4-Hydroxy-2,3,4,5-tetrahydrodipicolinate. L-Aspartate 4-semialdehyde + Pyruvate <=> (2S,4S)-4-Hydroxy-2,3,4,5-tetrahydrodipicolinate + H2O (R10147, EC 4.3.3.7). Catalysed by 4-hydroxy-tetrahydrodipicolinate synthase: ACP92_06445, ACP92_16395.
(2S,4S)-4-Hydroxy-2,3,4,5-tetrahydrodipicolinate => 2,3,4,5-Tetrahydrodipicolinate. 2,3,4,5-Tetrahydrodipicolinate + NAD+ + H2O <=> (2S,4S)-4-Hydroxy-2,3,4,5-tetrahydrodipicolinate + NADH + H+ (R04198, EC 1.17.1.8). Catalysed by 4-hydroxy-tetrahydrodipicolinate reductase: ACP92_03030.
(2S,4S)-4-Hydroxy-2,3,4,5-tetrahydrodipicolinate => 2,3,4,5-Tetrahydrodipicolinate. 2,3,4,5-Tetrahydrodipicolinate + NADP+ + H2O <=> (2S,4S)-4-Hydroxy-2,3,4,5-tetrahydrodipicolinate + NADPH + H+ (R04199, EC 1.17.1.8). Catalysed by 4-hydroxy-tetrahydrodipicolinate reductase: ACP92_03030.

Other genes on the map:
ACP92_16495: aspartate-semialdehyde dehydrogenase [K00133; EC 1.2.1.11]
